One subsystem of akk_GCF_000020225.1 (Zhangjyfree/fast-mic-manuscript), a genome-scale metabolic model of an organism or community that the file does not name: 5 reactions and 2 genes.

1. L-Glutamate:NAD+ oxidoreductase (deaminating), EC 1.4.1.3
   H2O + NAD + L-Glutamate <-> H+ + NH3 + NADH + 2-Oxoglutarate  (cytosol)
   Genes: NC_010655_1_2061
   KEGG R00243; MetaNetX MNXR100085

2. (S)-alpha-hydroxyglutarate dehydrogenase, EC 1.1.1.399
   NAD + (S)-2-Hydroxyglutarate <-> H+ + NADH + 2-Oxoglutarate  (cytosol)
   Genes: NC_010655_1_710
   MetaNetX MNXR95630

3. rxn11732, EC 1.1.1.399
   NAD + 2-Hydroxyglutarate <-> H+ + NADH + 2-Oxoglutarate  (cytosol)
   Genes: NC_010655_1_710
   KEGG R08198; MetaNetX MNXR111769

4. KETOGLUTREDUCT-RXN, EC 1.1.1.399
   NAD + (R)-2-Hydroxyglutarate <-> H+ + NADH + 2-Oxoglutarate  (cytosol)
   Genes: NC_010655_1_710

5. phenazine-1-carboxylic acid synthesis, step 2, EC 1.1.1.399
   H2O + 2-amino-2-deoxyisochorismic acid -> H+ + Pyruvate + trans-2,3-dihydro-3-hydroxyanthranilic acid  (cytosol)
   Genes: NC_010655_1_710
   KEGG R11463; MetaNetX MNXR114758

Subsystem: L-glutamate degradation V (via hydroxyglutarate)